One subsystem of AGORA2 Streptococcus dysgalactiae subsp equisimilis ATCC 12394, a genome-scale metabolic model of Streptococcus dysgalactiae subsp equisimilis ATCC 12394, version 2.01: 22 reactions and 16 genes.

1. Carbamoyl-Phosphate Synthase (Glutamine-Hydrolysing), EC 6.3.5.5
   2 ATP + L-glutamine + Water + Bicarbonate => 2 ADP + Carbamoyl phosphate + L-glutamate + 2 proton + hydrogenphosphate  (cytosol)
   Genes: 663954.3.849_4.peg or 663954.3.850_1.peg

2. aspartate carbamoyltransferase, EC 2.1.3.2
   L-aspartate + Carbamoyl phosphate => N-Carbamoyl-L-aspartate + proton + hydrogenphosphate  (cytosol)
   Genes: 663954.3.848_5.peg

3. Dihydroorotase, EC 3.5.2.3
   (S)-dihydroorotate + Water <=> N-Carbamoyl-L-aspartate + proton  (cytosol)
   Genes: 663954.3.1224_6.peg

4. CTP Synthase (Glutamine), EC 6.3.4.2
   ATP + L-glutamine + Water + UTP => ADP + CTP + L-glutamate + 2 proton + hydrogenphosphate  (cytosol)
   Genes: 663954.3.306_19.peg

5. Fumarate dependent DHORD, EC 1.3.98.1
   (S)-dihydroorotate + Fumarate => Orotate + Succinate  (cytosol)
   Genes: 663954.3.1526_9.peg

6. Orotidine-5-phosphate pyrophosphate phosphoribosyltransferase, EC 2.4.2.10
   Orotate + 5-Phospho-alpha-D-ribose 1-diphosphate => Orotidine 5-phosphate + Diphosphate  (cytosol)
   Genes: 663954.3.1232_13.peg

7. Orotidine-5-Phosphate Decarboxylase, EC 4.1.1.23
   proton + Orotidine 5-phosphate => Carbon dioxide + UMP  (cytosol)
   Genes: 663954.3.1233_14.peg

8. Uridine Kinase (ATP:Uridine), EC 2.7.1.213, 2.7.1.48
   ATP + Uridine => ADP + proton + UMP  (cytosol)
   Genes: SDE12394_RS07040 or udk [WP_003051479.1]

9. cytidine kinase (dCTP:Cytidine), EC 2.7.1.48
   Cytidine + dCTP => CMP + dCDP + proton  (cytosol)
   Genes: SDE12394_RS07040

10. cytidine kinase (dUTP:Cytidine), EC 2.7.1.48
   Cytidine + dUTP => CMP + dUDP + proton  (cytosol)
   Genes: SDE12394_RS07040

11. cytidine kinase (dATP:Cytidine), EC 2.7.1.48
   Cytidine + dATP => CMP + dADP + proton  (cytosol)
   Genes: SDE12394_RS07040

12. cytidine kinase (dGTP:Cytidine), EC 2.7.1.48
   Cytidine + dGTP => CMP + dGDP + proton  (cytosol)
   Genes: SDE12394_RS07040

13. cytidine kinase (dTTP:Cytidine), EC 2.7.1.48
   Cytidine + dTTP => CMP + dTDP + proton  (cytosol)
   Genes: SDE12394_RS07040

14. uridine kinase (GTP:Uridine), EC 2.7.1.48
   GTP + Uridine => GDP + proton + UMP  (cytosol)
   Genes: SDE12394_RS07040 or udk [WP_003051479.1]

15. uridine kinase (ITP:Uridine), EC 2.7.1.48
   ITP(3-) + Uridine => proton + IDP(3-) + UMP  (cytosol)
   Genes: SDE12394_RS07040 or udk [WP_003051479.1]

16. uridine kinase (UTP:Uridine), EC 2.7.1.48
   Uridine + UTP => proton + UDP + UMP  (cytosol)
   Genes: SDE12394_RS07040

17. uridine kinase (dCTP:Uridine), EC 2.7.1.48
   dCTP + Uridine => dCDP + proton + UMP  (cytosol)
   Genes: SDE12394_RS07040

18. uridine kinase (dUTP:Uridine), EC 2.7.1.48
   dUTP + Uridine => dUDP + proton + UMP  (cytosol)
   Genes: SDE12394_RS07040

19. uridine kinase (dATP:Uridine), EC 2.7.1.48
   dATP + Uridine => dADP + proton + UMP  (cytosol)
   Genes: SDE12394_RS07040

20. uridine kinase (dGTP:Uridine), EC 2.7.1.48
   dGTP + Uridine => dGDP + proton + UMP  (cytosol)
   Genes: SDE12394_RS07040

21. uridine kinase (dTTP:Uridine), EC 2.7.1.48
   dTTP + Uridine => dTDP + proton + UMP  (cytosol)
   Genes: SDE12394_RS07040

22. yUMP synthetase, EC 4.2.1.70
   alpha-D-Ribose 5-phosphate + uracil <=> Water + Pseudouridine 5-phosphate  (cytosol)
   Genes: (SDE12394_RS01605 and SDE12394_RS05720) or ((I6H74_RS10350 [WP_003058993.1] or SDE12394_RS02115) and SDE12394_RS07170 and unknown genes and SDE12394_RS04140 and unknown gene)

Subsystem: Pyrimidine synthesis